One subsystem of KBase model GCF_001307545.1, a genome-scale metabolic model of Mycolicibacterium fortuitum: 7 reactions and 11 genes.
The model file names no subsystems; reactions are grouped by the subsystem or pathway that their identifiers have in BiGG, VMH, KEGG or MetaCyc, so a group may be only a fragment of its pathway.

reaction | equation | compartment | EC | gene rule | PMID
ammonium-hydroxide:NADP+ oxidoreductase | 3 NADH + 5 H+ + Nitrite -> 2 H2O + 3 NAD + NH3 | cytosol | 1.6.6.-, 1.7.1.15, 1.7.1.4 | XA26_RS29340 and XA26_RS01745 and XA26_RS01750 and XA26_RS17850 | -
carbonate hydro-lyase (carbon-dioxide-forming) | H+ + H2CO3 <-> H2O + CO2 | cytosol | 4.2.1.1 | XA26_RS24875 and XA26_RS26445 and XA26_RS03395 and XA26_RS21465 | -
nitric oxide, NAD(P)H2:oxygen oxidoreductase | NADH + 2 O2 + 2 NO <-> NAD + H+ + 2 Nitrate | cytosol | 1.14.12.17 | XA26_RS06585 | -
nitric oxide, NADPH2:oxygen oxidoreductase | NADPH + 2 O2 + 2 NO <-> NADP + H+ + 2 Nitrate | cytosol | 1.14.12.17 | XA26_RS06585 | -
Nitrite reductase (NAD(P)H) | 3 NADPH + 5 H+ + Nitrite -> 2 H2O + 3 NADP + NH3 | cytosol | 1.7.1.4 | XA26_RS01745 or XA26_RS01750 | -
Cyanate C-N-lyase | H+ + H2CO3 + Cyanate <-> CO2 + Carbamate | cytosol | 4.2.1.104 | XA26_RS15820 and XA26_RS03390 | -
carbamate hydro-lyase | 2 H+ + Carbamate <-> CO2 + NH3 | cytosol | 3.5.1.110, 4.2.1.104 | XA26_RS15820 and XA26_RS03390 | -

Genes: XA26_RS29340, XA26_RS01745, XA26_RS01750, XA26_RS17850, XA26_RS15820, XA26_RS03390, XA26_RS24875, XA26_RS26445, XA26_RS03395, XA26_RS21465, XA26_RS06585

Subsystem: Nitrogen metabolism